2702.173 (emmamglass/ProbioticsAndWomensHealth): Cyanoamino acid metabolism
Organism: Gardnerella vaginalis
3 reactions and 2 genes.
The model file names no subsystems; reactions are grouped by the subsystem or pathway that their identifiers have in BiGG, VMH, KEGG or MetaCyc, so a group may be only a fragment of its pathway.
The model names genes by KEGG entries, such as now:GBF35_11770. These are probably homologs, not this organism's own genes.

1. (R)-Prunasin beta-D-glucohydrolase (rxn15343_c), EC 3.2.1.118
   H2O + (R)-Prunasin ⇌ Mandelonitrile + ALPHA-D-GLUCOSE  (cytosol)
   Genes: now:GBF35_11770 or noa:BKM31_32915

2. amygdalin beta-glucosidase (rxn15387_c), EC 3.2.1.117
   (R)-Prunasin + ALPHA-D-GLUCOSE ⇌ (R)-Amygdalin + H2O  (cytosol)
   Genes: now:GBF35_11770 or noa:BKM31_32915

3. rxn40387_c
   UDP-glucose + (R)-Prunasin ⇌ UDP + (R)-Amygdalin  (cytosol)

Genes: now:GBF35_11770, noa:BKM31_32915